Biosynthesis of ansamycins in Bacillus anthracis str. Ames
Subsystem of Path2Models BMID000000140675, a genome-scale metabolic model of Bacillus anthracis str. Ames. It holds 1 reaction and 2 genes.
The model assigns no subsystems; reactions are grouped by the KEGG pathway of their KEGG reaction, so a group may be only a fragment of its pathway. Arrows are two-way because the pipeline did not curate directions.

1. sedoheptulose-7-phosphate:D-glyceraldehyde-3-phosphate glycolaldehydetransferase (MNXR60191_i), EC 2.2.1.-, 2.2.1.1
   sedoheptulose 7-phosphate(2-) + 1-deoxy-1-imino-D-erythrose 4-phosphate ⇌ 3-amino-3-deoxy-D-fructose 6-phosphate + D-ribose 5-phosphate  (intracellular)
   Genes: BA_3432 or BA_3744
   KEGG R06590